filtered-Reactions.tbl (DriesClose/Validation-PaRMMoSaHN): glycolysis V (Pyrococcus)
Organism: an organism or community that the file does not name
21 reactions and 8 genes.

1. 2-phospho-D-glycerate hydro-lyase (phosphoenolpyruvate-forming) (rxn00459_c0), EC 4.2.1.11
   2-Phospho-D-glycerate <-> H2O + Phosphoenolpyruvate  (cytosol)
   Genes: NOEMGP_00515
   KEGG R00658; MetaNetX MNXR97932

2. ATP:pyruvate 2-O-phosphotransferase (rxn00148_c0), EC 2.7.1.40
   H+ + ADP + Phosphoenolpyruvate -> Pyruvate + ATP  (cytosol)
   Genes: NOEMGP_21165
   KEGG R00200; MetaNetX MNXR103371

3. ATP:pyruvate,water phosphotransferase (rxn00147_c0), EC 2.7.9.2
   Pyruvate + H2O + ATP -> 3 H+ + Phosphate + AMP + Phosphoenolpyruvate  (cytosol)
   KEGG R00199; MetaNetX MNXR103140

4. GTP:pyruvate 2-O-phosphotransferase (rxn00304_c0), EC 2.7.1.40
   H+ + Phosphoenolpyruvate + GDP -> Pyruvate + GTP  (cytosol)
   Genes: NOEMGP_21165
   KEGG R00430; MetaNetX MNXR100460

5. CTP:pyruvate 2-O-phosphotransferase (rxn00411_c0), EC 2.7.1.40
   H+ + Phosphoenolpyruvate + CDP -> Pyruvate + CTP  (cytosol)
   Genes: NOEMGP_21165
   KEGG R00572; MetaNetX MNXR103373

6. UTP:pyruvate 2-O-phosphotransferase (rxn00460_c0), EC 2.7.1.40
   H+ + UDP + Phosphoenolpyruvate -> Pyruvate + UTP  (cytosol)
   Genes: NOEMGP_21165
   KEGG R00659; MetaNetX MNXR103372

7. ITP:pyruvate 2-O-phosphotransferase (rxn00517_c0), EC 2.7.1.40
   H+ + Phosphoenolpyruvate + IDP -> Pyruvate + ITP  (cytosol)
   Genes: NOEMGP_21165
   KEGG R00724; MetaNetX MNXR103374

8. dATP:pyruvate 2-O-phosphotransferase (rxn00840_c0), EC 2.7.1.40
   H+ + Phosphoenolpyruvate + dADP -> Pyruvate + dATP  (cytosol)
   Genes: NOEMGP_21165
   KEGG R01138; MetaNetX MNXR97145

9. dGTP:pyruvate 2-O-phosphotransferase (rxn01354_c0), EC 2.7.1.40
   H+ + Phosphoenolpyruvate + dGDP -> Pyruvate + dGTP  (cytosol)
   Genes: NOEMGP_21165
   KEGG R01858; MetaNetX MNXR95613

10. NTP:pyruvate O2-phosphotransferase (rxn01667_c0), EC 2.7.1.40
   H+ + Phosphoenolpyruvate + NDP -> Pyruvate + NTP  (cytosol)
   Genes: NOEMGP_21165
   KEGG R02320; MetaNetX MNXR107441

11. D-glucose-6-phosphate aldose-ketose-isomerase (rxn00558_c0), EC 5.3.1.9
   D-glucose-6-phosphate <-> D-fructose-6-phosphate  (cytosol)
   Genes: NOEMGP_13320
   KEGG R00771; MetaNetX MNXR106678

12. beta-D-Glucose 6-phosphate ketol-isomerase (rxn02380_c0), EC 5.3.1.9
   beta-D-Glucose 6-phosphate <-> D-fructose-6-phosphate  (cytosol)
   Genes: NOEMGP_13320

13. D-fructose-1,6-bisphosphate D-glyceraldehyde-3-phosphate-lyase (glycerone-phosphate-forming) (rxn00786_c0), EC 4.1.2.13, 4.1.2.7
   D-fructose-1,6-bisphosphate <-> Glycerone-phosphate + Glyceraldehyde3-phosphate  (cytosol)
   Genes: NOEMGP_08645 or NOEMGP_14735
   KEGG R01068; MetaNetX MNXR99459

14. D-glyceraldehyde-3-phosphate aldose-ketose-isomerase (rxn00747_c0), EC 5.3.1.1
   Glyceraldehyde3-phosphate <-> Glycerone-phosphate  (cytosol)
   Genes: NOEMGP_21560
   KEGG R01015; MetaNetX MNXR104918

15. Sedoheptulose 1,7-bisphosphate D-glyceraldehyde-3-phosphate-lyase (rxn01334_c0), EC 4.1.2.13, 4.1.2.7
   Sedoheptulose 1,7-bisphosphate <-> Glycerone-phosphate + D-Erythrose4-phosphate  (cytosol)
   Genes: NOEMGP_08645 or NOEMGP_14735
   KEGG R01829; MetaNetX MNXR99461

16. D-Fructose 1-phosphate D-glyceraldehyde-3-phosphate-lyase (rxn01870_c0), EC 4.1.2.13, 4.1.2.7
   D-fructose-1-phosphate <-> Glycerone-phosphate + D-Glyceraldehyde  (cytosol)
   Genes: NOEMGP_08645 or NOEMGP_14735
   KEGG R02568; MetaNetX MNXR99460

17. beta-D-fructose-1,6-bisphosphate D-glyceraldehyde-3-phosphate-lyase (glycerone-phosphate-forming) (rxn15116_c0), EC 4.1.2.13, 4.1.2.7
   1,6-di-O-phosphonato-beta-D-fructofuranose <-> Glycerone-phosphate + Glyceraldehyde3-phosphate  (cytosol)
   Genes: NOEMGP_08645 or NOEMGP_14735

18. 2-Phospho-D-glycerate 2,3-phosphomutase (rxn01106_c0), EC 5.4.2.12
   2-Phospho-D-glycerate <-> 3-Phosphoglycerate  (cytosol)
   Genes: NOEMGP_02000 or NOEMGP_21575
   KEGG R01518; MetaNetX MNXR102547

19. alpha-D-Glucose 6-phosphate ketol-isomerase (rxn01977_c0), EC 5.3.1.9
   D-glucose-6-phosphate <-> beta-D-Glucose 6-phosphate  (cytosol)
   Genes: NOEMGP_13320

20. 3-Phospho-D-erythronate hydro-lyase (rxn02936_c0), EC 4.2.1.11
   3-Phospho-D-erythronate <-> H2O + Phosphoenol-4-deoxy-3-tetrulosonate  (cytosol)
   Genes: NOEMGP_00515
   KEGG R04206; MetaNetX MNXR108733

21. alpha-D-Glucose 6-phosphate ketol-isomerase (rxn15364_c0), EC 5.3.1.9
   6-O-phosphonato-alpha-D-glucopyranose <-> 6-O-phosphonato-beta-D-fructofuranose  (cytosol)
   Genes: NOEMGP_13320